Pathway: Monobactam biosynthesis - Yersinia enterocolitica WA
KEGG pathway yew00261
Organism: Yersinia enterocolitica WA (Prokaryotes > Bacteria > Enterobacteria > Yersinia)
Projected from a reference pathway through KEGG orthologs, so not all of it need apply to this organism.
Class: Metabolism > Biosynthesis of other secondary metabolites

Reactions
L-Aspartate => 4-Phospho-L-aspartate. ATP + L-Aspartate <=> ADP + 4-Phospho-L-aspartate (R00480, EC 2.7.2.4). Catalysed by aspartate kinase: CH47_3865; bifunctional aspartokinase / homoserine dehydrogenase 1: thrA (CH47_2880); bifunctional aspartokinase / homoserine dehydrogenase 2: metL (CH47_3386).
Sulfate => Adenylyl sulfate. ATP + Sulfate <=> Diphosphate + Adenylyl sulfate (R00529, EC 2.7.7.4). Catalysed by sulfate adenylyltransferase subunit 1: cysN (CH47_2723); sulfate adenylyltransferase subunit 2: cysD (CH47_2724).
Pyruvate + L-Aspartate 4-semialdehyde => (2S,4S)-4-Hydroxy-2,3,4,5-tetrahydrodipicolinate. L-Aspartate 4-semialdehyde + Pyruvate <=> (2S,4S)-4-Hydroxy-2,3,4,5-tetrahydrodipicolinate + H2O (R10147, EC 4.3.3.7). Catalysed by 4-hydroxy-tetrahydrodipicolinate synthase: dapA (CH47_552).
(2S,4S)-4-Hydroxy-2,3,4,5-tetrahydrodipicolinate => 2,3,4,5-Tetrahydrodipicolinate. 2,3,4,5-Tetrahydrodipicolinate + NAD+ + H2O <=> (2S,4S)-4-Hydroxy-2,3,4,5-tetrahydrodipicolinate + NADH + H+ (R04198, EC 1.17.1.8). Catalysed by 4-hydroxy-tetrahydrodipicolinate reductase: dapB (CH47_2861).
(2S,4S)-4-Hydroxy-2,3,4,5-tetrahydrodipicolinate => 2,3,4,5-Tetrahydrodipicolinate. 2,3,4,5-Tetrahydrodipicolinate + NADP+ + H2O <=> (2S,4S)-4-Hydroxy-2,3,4,5-tetrahydrodipicolinate + NADPH + H+ (R04199, EC 1.17.1.8). Catalysed by 4-hydroxy-tetrahydrodipicolinate reductase: dapB.

Other genes on the map
asd (CH47_3714): aspartate-semialdehyde dehydrogenase [K00133; EC 1.2.1.11]
